AGORA2 Salmonella enterica subsp enterica serovar Typhi str Ty2: Purine catabolism
Organism: Salmonella enterica subsp enterica serovar Typhi str Ty2
17 reactions and 21 genes.

1. 5aizc decarboxylase, EC 4.1.1.21
   5-amino-1-(5-phospho-D-ribosyl)imidazole-4-carboxylate + H+ → 5-amino-1-(5-phospho-D-ribosyl)imidazole + CO2  (cytosol)
   Genes: (T_RS11840 and T_RS11835) or T_RS11840 or T_RS11835

2. 5-Hydroxyisourate amidohydrolase
   5-Hydroxyisourate + H2O ⇌ 5-Hydroxy-2-oxo-4-ureido-2,5-dihydro-1H-imidazole-5-carboxylate + H+  (cytosol)
   Genes: WP_000459938.1 or T_RS08940 or WP_000126592.1

3. Adenosine Deaminase, EC 3.5.4.4
   Adenosine + H2O + H+ → Inosine + Ammonium  (cytosol)
   Genes: T_RS06795 or WP_000565566.1

4. Purine-Nucleoside Phosphorylase (Inosine), EC 2.4.2.1, 2.4.2.15
   Inosine + phosphate ⇌ Hypoxanthine + alpha-D-Ribose 1-phosphate  (cytosol)
   Genes: T_RS23465 or T_RS02200 or (WP_001119752.1 or WP_000224864.1)

5. Purine-Nucleoside Phosphorylase (Deoxyinosine), EC 2.4.2.1, 2.4.2.4
   Deoxyinosine + phosphate ⇌ 2-Deoxy-D-ribose 1-phosphate + Hypoxanthine  (cytosol)
   Genes: T_RS23465 or T_RS02200 or (WP_000224864.1 or WP_001119752.1)

6. Purine-Nucleoside Phosphorylase (Deoxyadenosine), EC 2.4.2.1
   2-deoxyadenosine + phosphate ⇌ 2-Deoxy-D-ribose 1-phosphate + Adenine  (cytosol)
   Genes: T_RS23465 or T_RS02200 or (WP_000224864.1 or WP_001119752.1)

7. Purine-Nucleoside Phosphorylase (Deoxyguanosine), EC 2.4.2.1, 2.4.2.4
   Deoxyguanosine + phosphate ⇌ 2-Deoxy-D-ribose 1-phosphate + Guanine  (cytosol)
   Genes: T_RS23465 or T_RS02200 or (WP_001119752.1 or WP_000224864.1)

8. Guanine Deaminase, EC 3.5.4.3
   Guanine + H2O + H+ → Ammonium + Xanthine  (cytosol)
   Genes: T_RS06795 or WP_000565566.1

9. Xanthine phosphoribosyltransferase, reversible, EC 2.4.2.22, 2.4.2.8
   Diphosphate + Xanthosine 5-phosphate ⇌ 5-Phospho-alpha-D-ribose 1-diphosphate + Xanthine  (cytosol)
   Genes: T_RS00880 or T_RS12865 or WP_001292018.1

10. Purine-Nucleoside Phosphorylase (Guanosine), EC 2.4.2.1, 2.4.2.15
   Guanosine + phosphate ⇌ Guanine + alpha-D-Ribose 1-phosphate  (cytosol)
   Genes: T_RS23465 or T_RS02200 or (WP_000224864.1 or WP_001119752.1)

11. Purine nucleoside:orthophosphate ribosyltransferase
   Nebularine + phosphate ⇌ Purine + alpha-D-Ribose 1-phosphate  (cytosol)
   Genes: WP_001119752.1 or WP_000224864.1

12. adenosine hydrolase, EC 3.2.2.8
   Adenosine + H2O → Adenine + D-ribose  (cytosol)
   Genes: T_RS00260

13. allantoinase, EC 3.5.2.5
   Allantoin + H2O → allantoate + H+  (cytosol)
   Genes: T_RS11890

14. Allantoate amidinohydrolase, EC 3.5.3.4
   allantoate + H2O ⇌ (-)-Ureidoglycolate + Urea  (cytosol)
   Genes: WP_000195672.1

15. ureidoglycolate dehydrogenase, EC 1.1.1.154
   NAD+ + (-)-Ureidoglycolate → H+ + NADH + Oxalureate  (cytosol)
   Genes: (WP_000703940.1 or T_RS11865) or (WP_000703940.1 or T_RS11865)

16. (S)-urdglyc[c]:nad[c]P+ oxidoreductase, EC 1.1.1.154
   NADP+ + (-)-Ureidoglycolate ⇌ H+ + NADPH + Oxalureate  (cytosol)
   Genes: (WP_000703940.1 or T_RS11865) or (WP_000703940.1 or T_RS11865)

17. 5-Nucleotidase (IMP), EC 3.1.3.5, 3.1.3.99
   H2O + IMP → Inosine + phosphate  (cytosol)
   Genes: T_RS17865 or T_RS00170